A KEGG organism pathway
Organism: Brevundimonas sp. NIBR11 (Prokaryotes > Bacteria > Alphaproteobacteria > Brevundimonas)
The steps and any description are KEGG's general ones. This genome's genes are matched to them by orthology.
Only part of this genome's gene assignments is listed here.

[Reactions]
  3-[(3aS,4S,5R,7aS)-5-Hydroxy-7a-methyl-1-oxooctahydro-1H-inden-4-yl]-3-oxopropanoyl-CoA => Acetyl-CoA + (3aS,4S,5R,7aS)-5-Hydroxy-7a-methyl-1-oxooctahydro-1H-indene-4-carboxyl-CoA. 3-[(3aS,4S,5R,7aS)-5-Hydroxy-7a-methyl-1-oxooctahydro-1H-inden-4-yl]-3-oxopropanoyl-CoA + CoA <=> (3aS,4S,5R,7aS)-5-Hydroxy-7a-methyl-1-oxooctahydro-1H-indene-4-carboxyl-CoA + Acetyl-CoA (R13479, EC 2.3.1.16). Catalysed by acetyl-CoA acyltransferase: fadA_1 (KKHFBJBL_00101).
  9-Carboxy-6-methyl-3,7-dioxononanoyl-CoA => Acetyl-CoA + 7-Carboxy-4-methyl-5-oxoheptanoyl-CoA. 9-Carboxy-6-methyl-3,7-dioxononanoyl-CoA + CoA <=> 7-Carboxy-4-methyl-5-oxoheptanoyl-CoA + Acetyl-CoA (R13483, EC 2.3.1.16). Catalysed by acetyl-CoA acyltransferase: fadA_1.
  (25R)-3-Oxocholest-4-en-26-oyl-CoA <=> (25S)-3-Oxocholest-4-en-26-oyl-CoA (R13462, EC 5.1.99.4). Catalysed by alpha-methylacyl-CoA racemase: uctC (KKHFBJBL_00668).
  3,24-Dioxocholest-4-en-26-oyl-CoA => Propanoyl-CoA + 3-Oxochol-4-en-24-oyl-CoA. 3,24-Dioxocholest-4-en-26-oyl-CoA + CoA <=> 3-Oxochol-4-en-24-oyl-CoA + Propanoyl-CoA (R13467, EC 2.3.1.16). Catalysed by acetyl-CoA acyltransferase: fadA_1.
  3,22-Dioxochol-4-en-24-oyl-CoA => Acetyl-CoA + 3-Oxopregnene-20-carboxyl-CoA. 3,22-Dioxochol-4-en-24-oyl-CoA + CoA <=> 3-Oxopregnene-20-carboxyl-CoA + Acetyl-CoA (R13471, EC 2.3.1.16). Catalysed by acetyl-CoA acyltransferase: fadA_1.

The pathway described above: Steroid degradation - Brevundimonas sp. NIBR11
KEGG pathway bren00984
Class: Metabolism > Xenobiotics biodegradation and metabolism
